A KEGG organism pathway
Organism: Staphylococcus aureus subsp. aureus ED98 (Prokaryotes > Bacteria > Bacilli > Staphylococcus)
The steps and any description are KEGG's general ones. This genome's genes are matched to them by orthology.

Reactions:
- 4-Aminobutanoate <=> Succinate semialdehyde. 4-Aminobutanoate + 2-Oxoglutarate <=> Succinate semialdehyde + L-Glutamate (R01648, EC 2.6.1.19). Catalysed by 4-aminobutyrate aminotransferase: SAAV_2670.
- L-Glutamate <=> Ammonia + 2-Oxoglutarate. L-Glutamate + NAD+ + H2O <=> 2-Oxoglutarate + Ammonia + NADH + H+ (R00243, EC 1.4.1.2). Catalysed by glutamate dehydrogenase: gluD (SAAV_0919).
- L-Glutamate <=> Ammonia + 2-Oxoglutarate. L-Glutamate + NADP+ + H2O <=> 2-Oxoglutarate + Ammonia + NADPH + H+ (R00248, EC 1.4.1.13). Catalysed by glutamate synthase (NADPH) large chain: gltB (SAAV_0414); glutamate synthase (NADPH) small chain: gltD (SAAV_0415).
- L-Glutamine + 2-Oxoglutarate => L-Glutamate. 2 L-Glutamate + NADP+ <=> L-Glutamine + 2-Oxoglutarate + NADPH + H+ (R00114, EC 1.4.1.13). Catalysed by glutamate synthase (NADPH) large chain: gltB; glutamate synthase (NADPH) small chain: gltD.
- L-Glutamate => L-Glutamine. ATP + L-Glutamate + Ammonia <=> ADP + Orthophosphate + L-Glutamine (R00253, EC 6.3.1.2). Catalysed by glutamine synthetase: femC (SAAV_1283).
- L-Glutamine => Ammonia + L-Glutamate. L-Glutamine + H2O <=> L-Glutamate + Ammonia (R00256, EC 3.5.1.2, 6.3.5.5). Catalysed by carbamoyl-phosphate synthase large subunit: carB (SAAV_1174); carbamoyl-phosphate synthase small subunit: carA (SAAV_1173); phosphoribosylformylglycinamidine synthase subunit PurQ / glutaminase: purQ (SAAV_1033).
- L-Glutamine => Carbamoyl phosphate. 2 ATP + L-Glutamine + HCO3- + H2O <=> 2 ADP + Orthophosphate + L-Glutamate + Carbamoyl phosphate (R00575, EC 6.3.5.5). Catalysed by carbamoyl-phosphate synthase large subunit: carB; carbamoyl-phosphate synthase small subunit: carA.
- 2-Oxoglutaramate => 2-Oxoglutarate. 2-Oxoglutaramate + H2O <=> 2-Oxoglutarate + Ammonia (R00269, EC 3.5.1.3). Catalysed by omega-amidase: SAAV_2081.
- L-Glutamine => D-Glucosamine 6-phosphate. L-Glutamine + D-Fructose 6-phosphate <=> L-Glutamate + D-Glucosamine 6-phosphate (R00768, EC 2.6.1.16). Catalysed by glutamine---fructose-6-phosphate transaminase (isomerizing): glmS (SAAV_2208).
- L-Glutamine => 5-Phosphoribosylamine. 5-Phosphoribosylamine + Diphosphate + L-Glutamate <=> L-Glutamine + 5-Phospho-alpha-D-ribose 1-diphosphate + H2O (R01072, EC 2.4.2.14). Catalysed by amidophosphoribosyltransferase: purF (SAAV_1035).
- (S)-1-Pyrroline-5-carboxylate <=> L-Glutamate. (S)-1-Pyrroline-5-carboxylate + NAD+ + 2 H2O <=> L-Glutamate + NADH + H+ (R00707, EC 1.2.1.88). Catalysed by 1-pyrroline-5-carboxylate dehydrogenase: SAAV_2620.
- (S)-1-Pyrroline-5-carboxylate <=> L-Glutamate. (S)-1-Pyrroline-5-carboxylate + NADP+ + 2 H2O <=> L-Glutamate + NADPH + H+ (R00708, EC 1.2.1.88). Catalysed by 1-pyrroline-5-carboxylate dehydrogenase: SAAV_2620.
- Pyruvate => L-Alanine. L-Alanine + NAD+ + H2O <=> Pyruvate + Ammonia + NADH + H+ (R00396, EC 1.4.1.1). Catalysed by alanine dehydrogenase: ald1 (SAAV_1423), ald2 (SAAV_1719).
- 2-Oxosuccinamate => Oxaloacetate. 2-Oxosuccinamate + H2O <=> Oxaloacetate + Ammonia (R00348, EC 3.5.1.3). Catalysed by omega-amidase: SAAV_2081.
- L-Asparagine => L-Aspartate. L-Asparagine + H2O <=> L-Aspartate + Ammonia (R00485, EC 3.5.1.1). Catalysed by L-asparaginase: ansA (SAAV_1465).
- L-Aspartate => N6-(1,2-Dicarboxyethyl)-AMP. GTP + IMP + L-Aspartate <=> GDP + Orthophosphate + N6-(1,2-Dicarboxyethyl)-AMP (R01135, EC 6.3.4.4). Catalysed by adenylosuccinate synthase: purA (SAAV_0019).
- N6-(1,2-Dicarboxyethyl)-AMP => Fumarate. N6-(1,2-Dicarboxyethyl)-AMP <=> Fumarate + AMP (R01083, EC 4.3.2.2). Catalysed by adenylosuccinate lyase: purB (SAAV_1974).
- L-Aspartate => N-Carbamoyl-L-aspartate. Carbamoyl phosphate + L-Aspartate <=> Orthophosphate + N-Carbamoyl-L-aspartate (R01397, EC 2.1.3.2). Catalysed by aspartate carbamoyltransferase catalytic subunit: pyrB (SAAV_1171).
- L-Aspartate => N-(L-Arginino)succinate. ATP + L-Citrulline + L-Aspartate <=> AMP + Diphosphate + N-(L-Arginino)succinate (R01954, EC 6.3.4.5). Catalysed by argininosuccinate synthase: argG (SAAV_0922).
- N-(L-Arginino)succinate => Fumarate. N-(L-Arginino)succinate <=> Fumarate + L-Arginine (R01086, EC 4.3.2.1). Catalysed by argininosuccinate lyase: argH (SAAV_0921).

This pathway is Alanine, aspartate and glutamate metabolism - Staphylococcus aureus subsp. aureus ED98.
KEGG pathway sad00250
Class: Metabolism > Amino acid metabolism
